One subsystem of Gut microbiome atlas model msp_1259c, a genome-scale metabolic model of Clostridiales bacterium S5-A14a (metagenomic species pangenome msp_1259c): 7 reactions.
The model file names no subsystems; reactions are grouped by the subsystem or pathway that their identifiers have in BiGG, VMH, KEGG or MetaCyc, so a group may be only a fragment of its pathway.

1. UDPglucose 4-epimerase, EC 5.1.3.2
   UDP-glucose <-> UDP-galactose  (cytosol)

2. ATP:D-tagatose-6-phosphate 1-phosphotransferase, EC 2.7.1.11, 2.7.1.144, 2.7.1.145, 2.7.1.56
   ATP + D-Tagatose 6-phosphate -> ADP + D-Tagatose 1,6-biphosphate  (cytosol)

3. ITP:D-Tagatose 6-phosphate 1-phosphotransferase, EC 2.7.1.11
   ITP + D-Tagatose 6-phosphate <-> IDP + D-Tagatose 1,6-biphosphate  (cytosol)

4. CTP:D-Tagatose 6-phosphate 1-phosphotransferase, EC 2.7.1.11
   CTP + D-Tagatose 6-phosphate -> CDP + D-Tagatose 1,6-biphosphate  (cytosol)

5. UTP:D-Tagatose 6-phosphate 1-phosphotransferase, EC 2.7.1.11
   UTP + D-Tagatose 6-phosphate -> UDP + D-Tagatose 1,6-biphosphate  (cytosol)

6. D-Galactose:NAD+ 1-oxidoreductase, EC 1.1.1.21
   NADH + H+ + Galactose <-> NAD + Dulcose  (cytosol)

7. D-Galactose:NADP+ 1-oxidoreductase, EC 1.1.1.21
   NADPH + H+ + Galactose <-> NADP + Dulcose  (cytosol)

Subsystem: Galactose metabolism